One subsystem of The Consensus Genome-Scale Metabolic Model of Yeast (hongzhonglu/digital_cell_course), a genome-scale metabolic model of Saccharomyces cerevisiae S288C: 13 reactions and 14 genes.

1. 1-pyrroline-5-carboxylate dehydrogenase, EC 1.2.1.88
   1-pyrroline-5-carboxylate + 2 H2O + NAD -> H+ + L-glutamate + NADH  (mitochondrion)
   Genes: PUT2
   Evidence: PMID 387737
   Note: rxnDirection curated (PR #227)

2. L-alanine transaminase, EC 2.6.1.2
   2-oxoglutarate + L-alanine <-> L-glutamate + pyruvate  (mitochondrion)
   Genes: ALT1

3. alanine glyoxylate aminotransferase, EC 2.6.1.44
   glyoxylate + L-alanine -> L-glycine + pyruvate  (cytoplasm)
   Genes: AGX1

4. aspartate transaminase, EC 2.6.1.1
   2-oxoglutarate + L-aspartate <-> L-glutamate + oxaloacetate  (peroxisome)
   Genes: AAT2
   Evidence: PMID 9288922

5. glutamate dehydrogenase (NADP), EC 1.4.1.4
   2-oxoglutarate + ammonium + H+ + NADPH -> H2O + L-glutamate + NADP(+)  (cytoplasm)
   Genes: GDH3 or GDH1

6. aspartate transaminase, EC 2.6.1.1
   2-oxoglutarate + L-aspartate <-> L-glutamate + oxaloacetate  (cytoplasm)
   Genes: AAT2
   Evidence: PMID 1859361

7. glutamate decarboxylase, EC 4.1.1.15
   H+ + L-glutamate -> CO2 + gamma-aminobutyrate  (cytoplasm)
   Genes: GAD1
   Evidence: PMID 11031268

8. 4-aminobutyrate transaminase, EC 2.6.1.19
   2-oxoglutarate + gamma-aminobutyrate -> L-glutamate + succinic semialdehyde  (cytoplasm)
   Genes: UGA1
   Evidence: PMID 10590462

9. glutamine synthetase, EC 6.3.1.2
   ammonium + ATP + L-glutamate -> ADP + H+ + L-glutamine + phosphate  (cytoplasm)
   Genes: GLN1
   Evidence: PMID 9611819

10. asparagine synthase (glutamine-hydrolysing), EC 6.3.5.4
   ATP + H2O + L-aspartate + L-glutamine -> AMP + diphosphate + H+ + L-asparagine + L-glutamate  (cytoplasm)
   Genes: ASN2 or ASN1
   Evidence: PMID 9881155

11. L-asparaginase, EC 3.5.1.1
   H2O + L-asparagine -> ammonium + L-aspartate  (cytoplasm)
   Genes: ASP1
   Evidence: PMID 8026756

12. glutamate synthase (NADH2), EC 1.4.1.14
   2-oxoglutarate + H+ + L-glutamine + NADH -> 2 L-glutamate + NAD  (cytoplasm)
   Genes: GLT1
   Evidence: PMID 9657994

13. succinate-semialdehyde dehydrogenase (NADP), EC 1.2.1.16
   H2O + NADP(+) + succinic semialdehyde -> 2 H+ + NADPH + succinate  (cytoplasm)
   Genes: UGA2
   Evidence: PMID 11031268

Genes: PUT2, UGA1, AGX1, ASN2, ASN1, AAT2, GAD1, GDH3, GDH1, GLT1, GLN1, ALT1, ASP1, UGA2

Subsystem: Alanine, aspartate and glutamate metabolism